A KEGG organism pathway
Organism: Vibrio vulnificus 93U204 (Prokaryotes > Bacteria > other Gammaproteobacteria > Vibrio) (part 2 of 2)
The steps and any description are KEGG's general ones. This genome's genes are matched to them by orthology.

Further reactions
Acetaldehyde <=> Acetate. Acetaldehyde + NADP+ + H2O <=> Acetate + NADPH + H+ (R00711, EC 1.2.1.-). Catalysed by aldehyde dehydrogenase: VV93_v1c42520.
Glycolate <=> Glyoxylate. Glycolate + NAD+ <=> Glyoxylate + NADH + H+ (R00717, EC 1.1.1.29). Catalysed by glycerate dehydrogenase: VV93_v1c26460.
Fumarate + Acetoacetate <=> 4-Fumarylacetoacetate. Acetoacetate + Fumarate <=> 4-Fumarylacetoacetate + H2O (R01364, EC 3.7.1.2). Catalysed by fumarylacetoacetate (FAA) hydrolase: VV93_v1c14060.
(S)-Malate <=> Glyoxylate. (S)-Malate + CoA <=> Acetyl-CoA + H2O + Glyoxylate (R00472, EC 2.3.3.9). Catalysed by malate synthase: VV93_v1c06870, VV93_v1c34410.
Pyruvate <=> Phosphoenolpyruvate. ATP + Pyruvate <=> ADP + Phosphoenolpyruvate (R00200, EC 2.7.1.40). Catalysed by pyruvate kinase: VV93_v1c04660, VV93_v1c12070, VV93_v1c37090.
Phosphonoacetaldehyde <=> Acetaldehyde. Phosphonoacetaldehyde + H2O <=> Acetaldehyde + Orthophosphate (R00747, EC 3.11.1.1). Catalysed by phosphonoacetaldehyde hydrolase: VV93_v1c34550.
Pyruvate <=> Acetyl-CoA. Pyruvate + CoA + NAD+ <=> Acetyl-CoA + CO2 + NADH + H+ (R00209, EC 1.2.1.104). Catalysed by pyruvate dehydrogenase E1 component: aceE (VV93_v1c24850); dihydrolipoyl dehydrogenase: VV93_v1c24830; pyruvate dehydrogenase E2 component (dihydrolipoyllysine-residue acetyltransferase): aceF (VV93_v1c24840).
Pyruvate <=> Acetyl-CoA. Acetyl-CoA + Formate <=> CoA + Pyruvate (R00212, EC 2.3.1.54). Catalysed by formate C-acetyltransferase: VV93_v1c20520.
Succinate semialdehyde <=> Succinate. Succinate semialdehyde + NAD+ + H2O <=> Succinate + NADH + H+ (R00713, EC 1.2.1.16). Catalysed by succinate-semialdehyde dehydrogenase / glutarate-semialdehyde dehydrogenase: VV93_v1c31070.
Succinate semialdehyde <=> Succinate. Succinate semialdehyde + NADP+ + H2O <=> Succinate + NADPH + H+ (R00714, EC 1.2.1.16, 1.2.1.79). Catalysed by succinate-semialdehyde dehydrogenase / glutarate-semialdehyde dehydrogenase: VV93_v1c31070.
L-Glutamate <=> L-Glutamine. 2 L-Glutamate + NADP+ <=> L-Glutamine + 2-Oxoglutarate + NADPH + H+ (R00114, EC 1.4.1.13). Catalysed by glutamate synthase (NADPH) large chain: gltB, VV93_v1c05800; glutamate synthase (NADPH) small chain: gltD.
L-Glutamate <=> 2-Oxoglutarate. L-Glutamate + NAD+ + H2O <=> 2-Oxoglutarate + Ammonia + NADH + H+ (R00243, EC 1.4.1.2). Catalysed by glutamate dehydrogenase: VV93_v1c15260.
2-Oxoglutarate <=> Succinyl-CoA. 2-Oxoglutarate + CoA + NAD+ <=> Succinyl-CoA + CO2 + NADH + H+ (R08549, EC 1.2.1.105). Catalysed by 2-oxoglutarate dehydrogenase E1 component: sucA (VV93_v1c09550); dihydrolipoyl dehydrogenase: VV93_v1c24830; 2-oxoglutarate dehydrogenase E2 component (dihydrolipoamide succinyltransferase): sucB (VV93_v1c09560).
L-Glutamate <=> L-Glutamyl-tRNA(Glu). tRNA(Glu) + L-Glutamate + ATP <=> L-Glutamyl-tRNA(Glu) + Diphosphate + AMP (R05578, EC 6.1.1.17). Catalysed by glutamyl-tRNA synthetase: gltX (VV93_v1c08780).
L-Glutamyl-tRNA(Glu) <=> (S)-4-Amino-5-oxopentanoate. L-Glutamyl-tRNA(Glu) + NADPH + H+ <=> (S)-4-Amino-5-oxopentanoate + tRNA(Glu) + NADP+ (R04109, EC 1.2.1.70). Catalysed by glutamyl-tRNA reductase: hemA (VV93_v1c08610).
(S)-4-Amino-5-oxopentanoate <=> 5-Aminolevulinate. 5-Aminolevulinate <=> (S)-4-Amino-5-oxopentanoate (R02272, EC 5.4.3.8). Catalysed by glutamate-1-semialdehyde 2,1-aminomutase: VV93_v1c24430.
5-Aminolevulinate <=> Porphobilinogen. 2 5-Aminolevulinate <=> Porphobilinogen + 2 H2O (R00036, EC 4.2.1.24). Catalysed by porphobilinogen synthase: VV93_v1c01720.
Porphobilinogen <=> Hydroxymethylbilane. 4 Porphobilinogen + H2O <=> Hydroxymethylbilane + 4 Ammonia (R00084, EC 2.5.1.61). Catalysed by hydroxymethylbilane synthase: hemC (VV93_v1c00730).
Hydroxymethylbilane <=> Uroporphyrinogen III. Hydroxymethylbilane <=> Uroporphyrinogen III + H2O (R03165, EC 4.2.1.75). Catalysed by uroporphyrinogen-III synthase: hemD (VV93_v1c00720).
Uroporphyrinogen III <=> Precorrin 2. 2 S-Adenosyl-L-methionine + Uroporphyrinogen III <=> 2 S-Adenosyl-L-homocysteine + Precorrin 2 (R03194, EC 2.1.1.107). Catalysed by uroporphyrin-III C-methyltransferase: VV93_v1c03800, VV93_v1c38660, VV93_v1c38940; uroporphyrin-III C-methyltransferase: hemX (VV93_v1c00710).
Isocitrate <=> Glyoxylate. Isocitrate <=> Succinate + Glyoxylate (R00479, EC 4.1.3.1). Catalysed by isocitrate/methylisocitrate lyase: VV93_v1c06880.
3-Phospho-D-glycerate <=> 3-Phosphonooxypyruvate. 3-Phospho-D-glycerate + NAD+ <=> 3-Phosphonooxypyruvate + NADH + H+ (R01513, EC 1.1.1.95). Catalysed by D-3-phosphoglycerate dehydrogenase / 2-oxoglutarate reductase: VV93_v1c25590, VV93_v1c43670.
Glycerone phosphate <=> Methylglyoxal. Glycerone phosphate <=> Methylglyoxal + Orthophosphate (R01016, EC 4.2.3.3). Catalysed by methylglyoxal synthase: mgsA (VV93_v1c36310).
D-Ribose 5-phosphate <=> 5-Phospho-alpha-D-ribose 1-diphosphate. ATP + D-Ribose 5-phosphate <=> AMP + 5-Phospho-alpha-D-ribose 1-diphosphate (R01049, EC 2.7.6.1). Catalysed by ribose-phosphate pyrophosphokinase: VV93_v1c08580.
Glutaconyl-1-CoA <=> Crotonoyl-CoA. Glutaconyl-1-CoA <=> Crotonoyl-CoA + CO2 (R03028, EC 1.3.8.6, 7.2.4.5). Catalysed by carboxybiotin decarboxylase: VV93_v1c25090.
L-Serine <=> O-Acetyl-L-serine. L-Serine + Acetyl-CoA <=> O-Acetyl-L-serine + CoA (R00586, EC 2.3.1.30). Catalysed by serine O-acetyltransferase: cysE (VV93_v1c28140).
Hydrogen sulfide + O-Acetyl-L-serine <=> Acetate + L-Cysteine. O-Acetyl-L-serine + Hydrogen sulfide <=> L-Cysteine + Acetate (R00897, EC 2.5.1.47). Catalysed by cysteine synthase: cysK (VV93_v1c09050), VV93_v1c10520.
L-Serine <=> 5,10-Methylenetetrahydromethanopterin. L-Serine + 5,6,7,8-Tetrahydromethanopterin <=> 5,10-Methylenetetrahydromethanopterin + Glycine + H2O (R09099, EC 2.1.2.1). Catalysed by glycine hydroxymethyltransferase: glyA, VV93_v1c36920.
2-Phospho-D-glycerate <=> 3-Phospho-D-glycerate (R01518, EC 5.4.2.12). Catalysed by 2,3-bisphosphoglycerate-independent phosphoglycerate mutase: VV93_v1c28100.
alpha-D-Glucose 6-phosphate <=> beta-D-Fructose 6-phosphate (R02740, EC 5.3.1.9). Catalysed by glucose-6-phosphate isomerase: pgi.
Homogentisate <=> 4-Maleylacetoacetate. Homogentisate + Oxygen <=> 4-Maleylacetoacetate (R02519, EC 1.13.11.5). Catalysed by homogentisate 1,2-dioxygenase: VV93_v1c14050.
4-Maleylacetoacetate <=> 4-Fumarylacetoacetate (R03181, EC 5.2.1.2). Catalysed by maleylacetoacetate isomerase: VV93_v1c14070.
4-Hydroxybenzoate <=> Phenol. 4-Hydroxybenzoate <=> Phenol + CO2 (R01238, EC 4.1.1.61). Catalysed by flavin prenyltransferase: VV93_v1c04020.
Formate <=> CO2. Formate + NAD+ <=> H+ + CO2 + NADH (R00519, EC 1.17.1.9). Catalysed by formate dehydrogenase major subunit: VV93_v1c15920, VV93_v1c31850; formate dehydrogenase iron-sulfur subunit: VV93_v1c15910; formate dehydrogenase subunit gamma: VV93_v1c15900.
S-Formylglutathione <=> Formate. S-Formylglutathione + H2O <=> Formate + Glutathione (R00527, EC 3.1.2.12). Catalysed by S-formylglutathione hydrolase: VV93_v1c07810.
D-Gluconic acid <=> 6-Phospho-D-gluconate. ATP + D-Gluconic acid <=> ADP + 6-Phospho-D-gluconate (R01737, EC 2.7.1.12). Catalysed by gluconokinase: VV93_v1c00530.
2-Dehydro-3-deoxy-D-gluconate <=> (4S)-4,6-Dihydroxy-2,5-dioxohexanoate. 2-Dehydro-3-deoxy-D-gluconate + NAD+ <=> (4S)-4,6-Dihydroxy-2,5-dioxohexanoate + NADH + H+ (R01542, EC 1.1.1.127). Catalysed by 2-dehydro-3-deoxy-D-gluconate 5-dehydrogenase: VV93_v1c43080, VV93_v1c44860.
L-Aspartate 4-semialdehyde <=> (2S,4S)-4-Hydroxy-2,3,4,5-tetrahydrodipicolinate. L-Aspartate 4-semialdehyde + Pyruvate <=> (2S,4S)-4-Hydroxy-2,3,4,5-tetrahydrodipicolinate + H2O (R10147, EC 4.3.3.7). Catalysed by 4-hydroxy-tetrahydrodipicolinate synthase: dapA (VV93_v1c22060).
3-Hydroxypimeloyl-CoA <=> 3-Oxopimeloyl-CoA. 3-Hydroxypimeloyl-CoA + NAD+ <=> 3-Oxopimeloyl-CoA + NADH + H+ (R05305, EC 1.1.1.35). Catalysed by 3-hydroxyacyl-CoA dehydrogenase / enoyl-CoA hydratase / 3-hydroxybutyryl-CoA epimerase: fadJ; 3-hydroxyacyl-CoA dehydrogenase / enoyl-CoA hydratase / 3-hydroxybutyryl-CoA epimerase / enoyl-CoA isomerase: fadB.
3-Oxopimeloyl-CoA <=> Glutaryl-CoA. 3-Oxopimeloyl-CoA + CoA <=> Glutaryl-CoA + Acetyl-CoA (R05586, EC 2.3.1.16). Catalysed by acetyl-CoA acyltransferase: fadA, fadI.
Ammonia <=> L-Glutamine. ATP + L-Glutamate + Ammonia <=> ADP + Orthophosphate + L-Glutamine (R00253, EC 6.3.1.2). Catalysed by glutamine synthetase: glnA (VV93_v1c01840).
3'-Phosphoadenylyl sulfate <=> Adenylyl sulfate. 3'-Phosphoadenylyl sulfate + H2O <=> Adenylyl sulfate + Orthophosphate (R00508, EC 3.1.3.7). Catalysed by 3'(2'), 5'-bisphosphate nucleotidase: VV93_v1c02070.
O-Succinyl-L-homoserine + Hydrogen sulfide <=> L-Homocysteine + Succinate (R01288, EC 2.5.1.48). Catalysed by cystathionine gamma-synthase: VV93_v1c27360.
Thiosulfate <=> Sulfite. Thiosulfate + Cyanide ion <=> Sulfite + Thiocyanate (R01931, EC 2.8.1.1). Catalysed by thiosulfate/3-mercaptopyruvate sulfurtransferase: VV93_v1c40360; thiosulfate sulfurtransferase: VV93_v1c01050; thiosulfate sulfurtransferase: VV93_v1c35370.
D-Glucose 1-phosphate <=> UDP-glucose. UTP + D-Glucose 1-phosphate <=> Diphosphate + UDP-glucose (R00289, EC 2.7.7.9). Catalysed by UTP--glucose-1-phosphate uridylyltransferase: VV93_v1c26770.
UDP-glucose <=> UDP-glucuronate. UDP-glucose + H2O + 2 NAD+ <=> UDP-glucuronate + 2 NADH + 2 H+ (R00286, EC 1.1.1.22). Catalysed by UDPglucose 6-dehydrogenase: VV93_v1c03390.
O-Phospho-L-serine <=> L-Serine. O-Phospho-L-serine + H2O <=> L-Serine + Orthophosphate (R00582, EC 3.1.3.3). Catalysed by phosphoserine phosphatase: serB (VV93_v1c23950).
(R)-Lactate <=> Pyruvate. (R)-Lactate + NAD+ <=> Pyruvate + NADH + H+ (R00704, EC 1.1.1.28). Catalysed by D-lactate dehydrogenase: VV93_v1c19150.
Ethanol <=> Acetaldehyde. Ethanol + NAD+ <=> Acetaldehyde + NADH + H+ (R00754, EC 1.1.1.1). Catalysed by acetaldehyde dehydrogenase / alcohol dehydrogenase: VV93_v1c10950; alcohol dehydrogenase: VV93_v1c19160, VV93_v1c35340.
D-Fructose 1-phosphate <=> Glycerone phosphate. D-Fructose 1-phosphate <=> Glycerone phosphate + D-Glyceraldehyde (R02568, EC 4.1.2.13). Catalysed by fructose-bisphosphate aldolase, class II: VV93_v1c25640.
alpha-D-Glucose <=> beta-D-Glucose (R01602, EC 5.1.3.3). Catalysed by aldose 1-epimerase: galM (VV93_v1c23540).
D-Glucose 1-phosphate <=> alpha-D-Glucose 6-phosphate (R00959, EC 5.4.2.2). Catalysed by phosphoglucomutase: VV93_v1c09430.
Butanal <=> Butanoyl-CoA. Butanal + CoA + NAD+ <=> Butanoyl-CoA + NADH + H+ (R01172, EC 1.2.1.10). Catalysed by acetaldehyde dehydrogenase / alcohol dehydrogenase: VV93_v1c10950.
Butanoyl-CoA <=> Crotonoyl-CoA. Butanoyl-CoA + NAD+ <=> Crotonoyl-CoA + NADH + H+ (R01171, EC 1.3.1.44). Catalysed by enoyl-[acyl-carrier protein] reductase / trans-2-enoyl-CoA reductase (NAD+): VV93_v1c13490, VV93_v1c37610.
Benzoyl phosphate <=> Benzoate. Benzoyl phosphate + H2O <=> Benzoate + Orthophosphate (R01421, EC 3.6.1.7). Catalysed by acylphosphatase: VV93_v1c14550.
D-Glucuronate <=> D-Fructuronate (R01482, EC 5.3.1.12). Catalysed by glucuronate isomerase: VV93_v1c44640.
Pyridoxamine <=> Pyridoxal. Pyridoxamine + H2O + Oxygen <=> Pyridoxal + Ammonia + Hydrogen peroxide (R01710, EC 1.4.3.5). Catalysed by pyridoxamine 5'-phosphate oxidase: VV93_v1c45120.
Pyridoxine <=> Pyridoxal. Pyridoxine + Oxygen <=> Pyridoxal + Hydrogen peroxide (R01711, EC 1.4.3.5). Catalysed by pyridoxamine 5'-phosphate oxidase: VV93_v1c45120.
L-Homoserine <=> O-Phospho-L-homoserine. ATP + L-Homoserine <=> ADP + O-Phospho-L-homoserine (R01771, EC 2.7.1.39). Catalysed by homoserine kinase: VV93_v1c05900.
O-Phospho-L-homoserine <=> L-Threonine. O-Phospho-L-homoserine + H2O <=> L-Threonine + Orthophosphate (R01466, EC 4.2.3.1). Catalysed by threonine synthase: VV93_v1c05910.
L-Threonine <=> Glycine. L-Threonine <=> Glycine + Acetaldehyde (R00751, EC 4.1.2.48). Catalysed by threonine aldolase: VV93_v1c35640.
L-Homoserine <=> L-Aspartate 4-semialdehyde. L-Homoserine + NAD+ <=> L-Aspartate 4-semialdehyde + NADH + H+ (R01773, EC 1.1.1.3). Catalysed by bifunctional aspartokinase / homoserine dehydrogenase 1: thrA; bifunctional aspartokinase / homoserine dehydrogenase 2: metL.
L-Homoserine <=> L-Aspartate 4-semialdehyde. L-Homoserine + NADP+ <=> L-Aspartate 4-semialdehyde + NADPH + H+ (R01775, EC 1.1.1.3). Catalysed by bifunctional aspartokinase / homoserine dehydrogenase 1: thrA; bifunctional aspartokinase / homoserine dehydrogenase 2: metL.
L-Homoserine <=> O-Succinyl-L-homoserine. Succinyl-CoA + L-Homoserine <=> CoA + O-Succinyl-L-homoserine (R01777, EC 2.3.1.46). Catalysed by homoserine O-succinyltransferase/O-acetyltransferase: VV93_v1c14010.
Pectate <=> 4-(4-Deoxy-alpha-D-gluc-4-enuronosyl)-D-galacturonate. Pectate <=> 4-(4-Deoxy-alpha-D-gluc-4-enuronosyl)-D-galacturonate + Pectate (R02361, EC 4.2.2.9). Catalysed by pectate disaccharide-lyase: VV93_v1c42940; pectate disaccharide-lyase: VV93_v1c42910.
4-(4-Deoxy-alpha-D-gluc-4-enuronosyl)-D-galacturonate <=> 5-Dehydro-4-deoxy-D-glucuronate. 4-(4-Deoxy-alpha-D-gluc-4-enuronosyl)-D-galacturonate <=> 2 5-Dehydro-4-deoxy-D-glucuronate (R04382, EC 4.2.2.6). Catalysed by oligogalacturonide lyase: VV93_v1c42890.
(S)-Lactate <=> Pyruvate. (S)-Lactate + NAD+ <=> Pyruvate + NADH + H+ (R00703, EC 1.1.1.27). Catalysed by L-lactate dehydrogenase: VV93_v1c32670.
D-Mannonate <=> D-Fructuronate. D-Mannonate + NAD+ <=> D-Fructuronate + NADH + H+ (R02454, EC 1.1.1.57). Catalysed by fructuronate reductase: VV93_v1c44630.
Trimethylamine N-oxide <=> Trimethylamine. Trimethylamine + 2 Ferricytochrome c + H2O <=> Trimethylamine N-oxide + 2 Ferrocytochrome c + 2 H+ (R02560, EC 1.7.2.3). Catalysed by trimethylamine-N-oxide reductase (cytochrome c): VV93_v1c12880.
N-Succinyl-LL-2,6-diaminoheptanedioate <=> LL-2,6-Diaminoheptanedioate. N-Succinyl-LL-2,6-diaminoheptanedioate + H2O <=> Succinate + LL-2,6-Diaminoheptanedioate (R02734, EC 3.5.1.18). Catalysed by succinyl-diaminopimelate desuccinylase: VV93_v1c22020.
LL-2,6-Diaminoheptanedioate <=> meso-2,6-Diaminoheptanedioate (R02735, EC 5.1.1.7). Catalysed by diaminopimelate epimerase: dapF (VV93_v1c00770).
meso-2,6-Diaminoheptanedioate <=> L-Lysine. meso-2,6-Diaminoheptanedioate <=> L-Lysine + CO2 (R00451, EC 4.1.1.20). Catalysed by diaminopimelate decarboxylase: VV93_v1c00760.
L-Fucose <=> L-Fuculose (R03163, EC 5.3.1.25, 5.3.1.3). Catalysed by L-fucose/D-arabinose isomerase: fucI (VV93_v1c19200).
L-Fuculose <=> L-Fuculose 1-phosphate. ATP + L-Fuculose <=> ADP + L-Fuculose 1-phosphate (R03241, EC 2.7.1.51). Catalysed by L-fuculokinase: VV93_v1c19190.
L-Fuculose 1-phosphate <=> (S)-Lactaldehyde + Glycerone phosphate. L-Fuculose 1-phosphate <=> Glycerone phosphate + (S)-Lactaldehyde (R02262, EC 4.1.2.17). Catalysed by L-fuculose-phosphate aldolase: VV93_v1c19170.
D-Fructose <=> D-Fructose 1-phosphate. Protein N(pi)-phospho-L-histidine + D-Fructose <=> Protein histidine + D-Fructose 1-phosphate (R03232, EC 2.7.1.202). Catalysed by fructose PTS system EIIA component: VV93_v1c31820; fructose PTS system EIIB component: VV93_v1c31770; fructose PTS system EIIBC or EIIC component: VV93_v1c37010.
3-Hydroxy-3-(4-methylpent-3-en-1-yl)glutaryl-CoA <=> 7-Methyl-3-oxo-6-octenoyl-CoA. 3-Hydroxy-3-(4-methylpent-3-en-1-yl)glutaryl-CoA <=> 7-Methyl-3-oxo-6-octenoyl-CoA + Acetate (R08090, EC 4.1.3.4). Catalysed by hydroxymethylglutaryl-CoA lyase: VV93_v1c39910.
7-Methyl-3-oxo-6-octenoyl-CoA <=> 5-Methylhex-4-enoyl-CoA + Acetyl-CoA. 7-Methyl-3-oxo-6-octenoyl-CoA + CoA <=> 5-Methylhex-4-enoyl-CoA + Acetyl-CoA (R08091, EC 2.3.1.16). Catalysed by acetyl-CoA acyltransferase: fadA, fadI.
(2E)-5-Methylhexa-2,4-dienoyl-CoA <=> 3-Hydroxy-5-methylhex-4-enoyl-CoA. (2E)-5-Methylhexa-2,4-dienoyl-CoA + H2O <=> 3-Hydroxy-5-methylhex-4-enoyl-CoA (R08093, EC 4.2.1.17). Catalysed by 3-hydroxyacyl-CoA dehydrogenase / enoyl-CoA hydratase / 3-hydroxybutyryl-CoA epimerase: fadJ; 3-hydroxyacyl-CoA dehydrogenase / enoyl-CoA hydratase / 3-hydroxybutyryl-CoA epimerase / enoyl-CoA isomerase: fadB.
3-Hydroxy-5-methylhex-4-enoyl-CoA <=> 5-Methyl-3-oxo-4-hexenoyl-CoA. 3-Hydroxy-5-methylhex-4-enoyl-CoA + NAD+ <=> 5-Methyl-3-oxo-4-hexenoyl-CoA + NADH + H+ (R08094, EC 1.1.1.35). Catalysed by 3-hydroxyacyl-CoA dehydrogenase / enoyl-CoA hydratase / 3-hydroxybutyryl-CoA epimerase: fadJ; 3-hydroxyacyl-CoA dehydrogenase / enoyl-CoA hydratase / 3-hydroxybutyryl-CoA epimerase / enoyl-CoA isomerase: fadB.
5-Methyl-3-oxo-4-hexenoyl-CoA <=> 3-Methylcrotonyl-CoA. 5-Methyl-3-oxo-4-hexenoyl-CoA + CoA <=> 3-Methylcrotonyl-CoA + Acetyl-CoA (R08095, EC 2.3.1.16). Catalysed by acetyl-CoA acyltransferase: fadA, fadI.
2-Aminoethylphosphonate <=> Phosphonoacetaldehyde. 2-Aminoethylphosphonate + Pyruvate <=> Phosphonoacetaldehyde + L-Alanine (R04152, EC 2.6.1.37). Catalysed by 2-aminoethylphosphonate-pyruvate transaminase: VV93_v1c34570.
O-Phospho-L-serine <=> 3-Phosphonooxypyruvate. O-Phospho-L-serine + 2-Oxoglutarate <=> 3-Phosphonooxypyruvate + L-Glutamate (R04173, EC 2.6.1.52). Catalysed by phosphoserine aminotransferase: VV93_v1c13630.
2,3,4,5-Tetrahydrodipicolinate <=> (2S,4S)-4-Hydroxy-2,3,4,5-tetrahydrodipicolinate. 2,3,4,5-Tetrahydrodipicolinate + NAD+ + H2O <=> (2S,4S)-4-Hydroxy-2,3,4,5-tetrahydrodipicolinate + NADH + H+ (R04198, EC 1.17.1.8). Catalysed by 4-hydroxy-tetrahydrodipicolinate reductase: VV93_v1c05660.
2,3,4,5-Tetrahydrodipicolinate <=> (2S,4S)-4-Hydroxy-2,3,4,5-tetrahydrodipicolinate. 2,3,4,5-Tetrahydrodipicolinate + NADP+ + H2O <=> (2S,4S)-4-Hydroxy-2,3,4,5-tetrahydrodipicolinate + NADPH + H+ (R04199, EC 1.17.1.8). Catalysed by 4-hydroxy-tetrahydrodipicolinate reductase: VV93_v1c05660.
Protoanemonin <=> cis-Acetylacrylate. Protoanemonin + H2O <=> cis-Acetylacrylate (R05510, EC 3.1.1.45). Catalysed by carboxymethylenebutenolidase: VV93_v1c38920.
2,3,4,5-Tetrahydrodipicolinate <=> N-Succinyl-2-L-amino-6-oxoheptanedioate. Succinyl-CoA + 2,3,4,5-Tetrahydrodipicolinate + H2O <=> CoA + N-Succinyl-2-L-amino-6-oxoheptanedioate (R04365, EC 2.3.1.117). Catalysed by 2,3,4,5-tetrahydropyridine-2,6-dicarboxylate N-succinyltransferase: dapD (VV93_v1c23360).
N-Succinyl-LL-2,6-diaminoheptanedioate <=> N-Succinyl-2-L-amino-6-oxoheptanedioate. N-Succinyl-LL-2,6-diaminoheptanedioate + 2-Oxoglutarate <=> N-Succinyl-2-L-amino-6-oxoheptanedioate + L-Glutamate (R04475, EC 2.6.1.17). Catalysed by acetylornithine/N-succinyldiaminopimelate aminotransferase: argD (VV93_v1c27820).
cis-4-Carboxymethylenebut-2-en-4-olide <=> 2-Maleylacetate. cis-4-Carboxymethylenebut-2-en-4-olide + H2O <=> 2-Maleylacetate (R03893, EC 3.1.1.45). Catalysed by carboxymethylenebutenolidase: VV93_v1c38920.
trans-3-Chloro-2-propene-1-ol <=> trans-3-Chloroallyl aldehyde. trans-3-Chloro-2-propene-1-ol + NAD+ <=> trans-3-Chloroallyl aldehyde + NADH + H+ (R05233, EC 1.1.1.1). Catalysed by acetaldehyde dehydrogenase / alcohol dehydrogenase: VV93_v1c10950; alcohol dehydrogenase: VV93_v1c19160, VV93_v1c35340.
cis-3-Chloro-2-propene-1-ol <=> cis-3-Chloroallyl aldehyde. cis-3-Chloro-2-propene-1-ol + NAD+ <=> cis-3-Chloroallyl aldehyde + NADH + H+ (R05234, EC 1.1.1.1). Catalysed by acetaldehyde dehydrogenase / alcohol dehydrogenase: VV93_v1c10950; alcohol dehydrogenase: VV93_v1c19160, VV93_v1c35340.
Benzoylacetyl-CoA <=> Benzoyl-CoA. Benzoylacetyl-CoA + CoA <=> Benzoyl-CoA + Acetyl-CoA (R05506, EC 2.3.1.16). Catalysed by acetyl-CoA acyltransferase: fadA, fadI.
cis-2-Chloro-4-carboxymethylenebut-2-en-1,4-olide <=> 2-Chloromaleylacetate. cis-2-Chloro-4-carboxymethylenebut-2-en-1,4-olide + H2O <=> 2-Chloromaleylacetate (R05511, EC 3.1.1.45). Catalysed by carboxymethylenebutenolidase: VV93_v1c38920.
trans-4-Carboxymethylenebut-2-en-4-olide <=> 2-Maleylacetate. trans-4-Carboxymethylenebut-2-en-4-olide + H2O <=> 2-Maleylacetate (R06838, EC 3.1.1.45). Catalysed by carboxymethylenebutenolidase: VV93_v1c38920.
D-Mannonate <=> 2-Dehydro-3-deoxy-D-gluconate. D-Mannonate <=> 2-Dehydro-3-deoxy-D-gluconate + H2O (R05606, EC 4.2.1.8). Catalysed by mannonate dehydratase: VV93_v1c44580.
2,5-Dichloro-carboxymethylenebut-2-en-4-olide <=> 2,5-Dichloro-4-oxohex-2-enedioate. 2,5-Dichloro-carboxymethylenebut-2-en-4-olide + H2O <=> 2,5-Dichloro-4-oxohex-2-enedioate (R06835, EC 3.1.1.45). Catalysed by carboxymethylenebutenolidase: VV93_v1c38920.
1-Hydroxymethylnaphthalene <=> 1-Naphthaldehyde. 1-Hydroxymethylnaphthalene + NAD+ <=> 1-Naphthaldehyde + NADH + H+ (R06917, EC 1.1.1.1). Catalysed by acetaldehyde dehydrogenase / alcohol dehydrogenase: VV93_v1c10950; alcohol dehydrogenase: VV93_v1c19160, VV93_v1c35340.
(2-Naphthyl)methanol <=> 2-Naphthaldehyde. (2-Naphthyl)methanol + NAD+ <=> 2-Naphthaldehyde + NADH + H+ (R06927, EC 1.1.1.1). Catalysed by acetaldehyde dehydrogenase / alcohol dehydrogenase: VV93_v1c10950; alcohol dehydrogenase: VV93_v1c19160, VV93_v1c35340.
Trinitrotoluene <=> 4-Hydroxylamino-2,6-dinitrotoluene. Trinitrotoluene + 2 NADPH + 2 H+ <=> 4-Hydroxylamino-2,6-dinitrotoluene + 2 NADP+ + H2O (R08014, EC 1.-.-.-). Catalysed by nitroreductase / dihydropteridine reductase: VV93_v1c43580; N-ethylmaleimide reductase: VV93_v1c44710.
Trinitrotoluene <=> 4-Hydroxylamino-2,6-dinitrotoluene. Trinitrotoluene + 2 NADH + 2 H+ <=> 4-Hydroxylamino-2,6-dinitrotoluene + 2 NAD+ + H2O (R08017, EC 1.-.-.-). Catalysed by nitroreductase / dihydropteridine reductase: VV93_v1c43580; N-ethylmaleimide reductase: VV93_v1c44710.
Trinitrotoluene <=> 2-Hydroxylamino-4,6-dinitrotoluene. Trinitrotoluene + 2 NADH + 2 H+ <=> 2-Hydroxylamino-4,6-dinitrotoluene + 2 NAD+ + H2O (R08042, EC 1.-.-.-). Catalysed by nitroreductase / dihydropteridine reductase: VV93_v1c43580; N-ethylmaleimide reductase: VV93_v1c44710.
5-Fluoromuconolactone <=> 2-Maleylacetate. 5-Fluoromuconolactone + H2O <=> 2-Maleylacetate + Hydrofluoric acid (R08120, EC 3.1.1.45). Catalysed by carboxymethylenebutenolidase: VV93_v1c38920.
4-Fluoromuconolactone <=> 2-Maleylacetate. 4-Fluoromuconolactone + H2O <=> 2-Maleylacetate + Hydrofluoric acid (R08121, EC 3.1.1.45). Catalysed by carboxymethylenebutenolidase: VV93_v1c38920.
2,3,5-Trichlorodienelactone <=> 2,3,5-Trichloromaleylacetate. 2,3,5-Trichlorodienelactone + H2O <=> 2,3,5-Trichloromaleylacetate (R09136, EC 3.1.1.45). Catalysed by carboxymethylenebutenolidase: VV93_v1c38920.
3-Chloro-2-methyldienelactone <=> 3-Chloro-2-methylmaleylacetate. 3-Chloro-2-methyldienelactone + H2O <=> 3-Chloro-2-methylmaleylacetate (R09220, EC 3.1.1.45). Catalysed by carboxymethylenebutenolidase: VV93_v1c38920.
2-Chloro-5-methyl-cis-dienelactone <=> 2-Chloro-5-methylmaleylacetate. 2-Chloro-5-methyl-cis-dienelactone + H2O <=> 2-Chloro-5-methylmaleylacetate (R09222, EC 3.1.1.45). Catalysed by carboxymethylenebutenolidase: VV93_v1c38920.
3,24-Dioxocholest-4-en-26-oyl-CoA <=> 3-Oxochol-4-en-24-oyl-CoA. 3,24-Dioxocholest-4-en-26-oyl-CoA + CoA <=> 3-Oxochol-4-en-24-oyl-CoA + Propanoyl-CoA (R13467, EC 2.3.1.16). Catalysed by acetyl-CoA acyltransferase: fadA, fadI.
3,22-Dioxochol-4-en-24-oyl-CoA <=> 3-Oxopregnene-20-carboxyl-CoA. 3,22-Dioxochol-4-en-24-oyl-CoA + CoA <=> 3-Oxopregnene-20-carboxyl-CoA + Acetyl-CoA (R13471, EC 2.3.1.16). Catalysed by acetyl-CoA acyltransferase: fadA, fadI.
3-[(3aS,4S,5R,7aS)-5-Hydroxy-7a-methyl-1-oxooctahydro-1H-inden-4-yl]-3-oxopropanoyl-CoA <=> (3aS,4S,5R,7aS)-5-Hydroxy-7a-methyl-1-oxooctahydro-1H-indene-4-carboxyl-CoA + Acetyl-CoA. 3-[(3aS,4S,5R,7aS)-5-Hydroxy-7a-methyl-1-oxooctahydro-1H-inden-4-yl]-3-oxopropanoyl-CoA + CoA <=> (3aS,4S,5R,7aS)-5-Hydroxy-7a-methyl-1-oxooctahydro-1H-indene-4-carboxyl-CoA + Acetyl-CoA (R13479, EC 2.3.1.16). Catalysed by acetyl-CoA acyltransferase: fadA, fadI.
9-Carboxy-6-methyl-3,7-dioxononanoyl-CoA <=> 7-Carboxy-4-methyl-5-oxoheptanoyl-CoA. 9-Carboxy-6-methyl-3,7-dioxononanoyl-CoA + CoA <=> 7-Carboxy-4-methyl-5-oxoheptanoyl-CoA + Acetyl-CoA (R13483, EC 2.3.1.16). Catalysed by acetyl-CoA acyltransferase: fadA, fadI.

Other genes on the map
VV93_v1c19180: fucose dissimilation pathway protein FucU [K02431; EC 5.1.3.29]
VV93_v1c12870: cytochrome c-type protein TorC [K03532]
torD (VV93_v1c20160): chaperone protein TorD [K03533]
VV93_v1c07060: ferredoxin [K04755]
VV93_v1c43060: pectin degradation protein [K26933; EC 4.2.99.25]

Name of this pathway: Microbial metabolism in diverse environments - Vibrio vulnificus 93U204
KEGG pathway vvl01120

Modules complete in this genome
Pentose phosphate pathway (Pentose phosphate cycle) (M00004)
Pentose phosphate pathway, oxidative phase, glucose-6P => ribulose-5P (M00006)
Pentose phosphate pathway, non-oxidative phase, fructose-6P => ribose-5P (M00007)
Entner-Doudoroff pathway, glucose-6P => glyceraldehyde-3P + pyruvate (M00008)
Assimilatory sulfate reduction, sulfate => H2S (M00176)
Ascorbate degradation, ascorbate => D-xylulose-5P (M00550)
Dissimilatory nitrate reduction, nitrate => ammonia (M00530)
Phosphate acetyltransferase-acetate kinase pathway, acetyl-CoA => acetate (M00579)
CAM (Crassulacean acid metabolism), dark (M00168)
Methylcitrate cycle (M00982)

Related pathways
Glycolysis / Gluconeogenesis; Citrate cycle (TCA cycle); Pentose phosphate pathway; Fructose and mannose metabolism; Ascorbate and aldarate metabolism; Purine metabolism; Glycine, serine and threonine metabolism; Lysine biosynthesis; Lysine degradation; Tyrosine metabolism; Phenylalanine metabolism; Chlorocyclohexane and chlorobenzene degradation; Benzoate degradation; Fluorobenzoate degradation; Phosphonate and phosphinate metabolism; Inositol phosphate metabolism; Pyruvate metabolism; Toluene degradation; Chloroalkane and chloroalkene degradation; Naphthalene degradation; Aminobenzoate degradation; Glyoxylate and dicarboxylate metabolism; Nitrotoluene degradation; Styrene degradation; Methane metabolism; Carbon fixation by Calvin cycle; Other carbon fixation pathways; Vitamin B6 metabolism; Nicotinate and nicotinamide metabolism; Pinene, camphor and geraniol degradation; Nitrogen metabolism; Sulfur metabolism; Caprolactam degradation
